B_wexlerae (DriesClose/Validation-PaRMMoSaHN): guanosine deoxyribonucleotides de novo biosynthesis II
Organism: an organism or community that the file does not name
16 reactions and 3 genes.

- ATP + 2'-Deoxy-5-hydroxymethylcytidine-5'-diphosphate <-> ADP + 2'-Deoxy-5-hydroxymethylcytidine-5'-triphosphate in the cytosol. ATP:2'-deoxy-5-hydroxymethylcytidine-5'-diphosphate phosphotransferase (EC 2.7.4.6), encoded by KMAKEL_14685.
- ATP + UDP <-> ADP + UTP in the cytosol. ATP:UDP phosphotransferase (EC 2.7.4.6), encoded by KMAKEL_14685.
- H+ + Formate + UTP -> H2O + CO2 + dUTP in the cytosol. Anaerobic Uridine desoxribonucleotide-triphosphate reductase (EC 1.1.98.6), encoded by KMAKEL_12650 or KMAKEL_12755.
- ATP + dUDP <-> ADP + dUTP in the cytosol. ATP:dUDP phosphotransferase (EC 2.7.4.6), encoded by KMAKEL_14685.
- ATP + GDP <-> ADP + GTP in the cytosol. ATP:GDP phosphotransferase (EC 2.7.4.6), encoded by KMAKEL_14685.
- ATP + NDP <-> ADP + NTP in the cytosol. ATP:nucleoside-diphosphate phosphotransferase (EC 2.7.4.6), encoded by KMAKEL_14685.
- ATP + CDP <-> ADP + CTP in the cytosol. ATP:CDP phosphotransferase (EC 2.7.4.6), encoded by KMAKEL_14685.
- H+ + Formate + CTP -> H2O + CO2 + dCTP in the cytosol. Anaerobic Cytosine desoxribonucleotide-triphosphate reductase (EC 1.1.98.6), encoded by KMAKEL_12650 or KMAKEL_12755.
- ATP + dCDP <-> ADP + dCTP in the cytosol. ATP:dCDP phosphotransferase (EC 2.7.4.6), encoded by KMAKEL_14685.
- ATP + IDP <-> ADP + ITP in the cytosol. ATP:IDP phosphotransferase (EC 2.7.4.6), encoded by KMAKEL_14685.
- ATP + dADP <-> ADP + dATP in the cytosol. ATP:dADP phosphotransferase (EC 2.7.4.6), encoded by KMAKEL_14685.
- ATP + dGDP <-> ADP + dGTP in the cytosol. ATP:dGDP phosphotransferase (EC 2.7.4.6), encoded by KMAKEL_14685.
- ATP + dTDP <-> ADP + TTP in the cytosol. ATP:dTDP phosphotransferase (EC 2.7.4.6), encoded by KMAKEL_14685.
- ATP + dIDP <-> ADP + dITP in the cytosol. ATP:dIDP phosphotransferase (EC 2.7.4.6), encoded by KMAKEL_14685.
- H+ + ATP + Formate -> H2O + CO2 + dATP in the cytosol. Anaerobic Adenosine desoxribonucleotide-triphosphate reductase (EC 1.1.98.6), encoded by KMAKEL_12650 or KMAKEL_12755.
- H+ + Formate + GTP -> H2O + CO2 + dGTP in the cytosol. Anaerobic Guanine desoxribonucleotide-triphosphate reductase (EC 1.1.98.6), encoded by KMAKEL_12650 or KMAKEL_12755.

Genes: KMAKEL_14685, KMAKEL_12650, KMAKEL_12755